Arginine and proline metabolism in Lactobacillus gasseri 2016
Subsystem of Lactobacillus gasseri 2016 (Tjmoutinho/Lactobacillus), a genome-scale metabolic model of Lactobacillus gasseri 2016. It holds 6 reactions and 3 genes.
The model file names no subsystems; reactions are grouped by the subsystem or pathway that their identifiers have in BiGG, VMH, KEGG or MetaCyc, so a group may be only a fragment of its pathway.

reaction | equation | compartment | EC | gene rule | PMID
L-glutamate 5-semialdehyde dehydratase (spontaneous) | L-Glutamate5-semialdehyde -> H2O + H+ + 1-Pyrroline-5-carboxylate | cytosol | - | - | -
gamma-glutamyl-gamma aminobutyric acid dehydrogenase | H2O + NADP + gamma-glutamyl-gamma-butyraldehyde -> NADPH + 2 H+ + gamma-Glutamyl-GABA | cytosol | 1.2.1.- | 1346615_._3_._peg_._396 | -
N2-Acetyl-L-ornithine amidohydrolase | H2O + N-Acetylornithine <-> Acetate + Ornithine | cytosol | 3.5.1.14, 3.5.1.16 | 1346615_._3_._peg_._1132 | -
L-ornithine carboxy-lyase (putrescine-forming) | Ornithine + H+ -> CO2 + Putrescine | cytosol | 4.1.1.17 | 1346615_._3_._peg_._1414 | -
4-aminobutanal:NAD+ 1-oxidoreductase | H2O + NAD + 4-Aminobutanal -> NADH + 2 H+ + GABA | cytosol | 1.2.1.-, 1.2.1.19, 1.2.1.3 | 1346615_._3_._peg_._396 | -
rxn05126 | H2O + NAD + gamma-glutamyl-gamma-butyraldehyde -> NADH + 2 H+ + gamma-Glutamyl-GABA | cytosol | 1.2.1.- | 1346615_._3_._peg_._396 | -